1262889.0 (lanl/friendlyNets): Pantothenate and CoA biosynthesis
Organism: Eubacterium sp. CAG:38
13 reactions and 9 genes.
The model file names no subsystems; reactions are grouped by the subsystem or pathway that their identifiers have in BiGG, VMH, KEGG or MetaCyc, so a group may be only a fragment of its pathway.

1. ATP:pantothenate 4'-phosphotransferase (rxn12510_c0), EC 2.7.1.33
   PAN + ATP -> ADP + H+ + 4-phosphopantothenate  (cytosol)
   Genes: CDE37497.1

2. (R)-4'-Phosphopantothenate:L-cysteine ligase (rxn09177_c0), EC 6.3.2.5
   CTP + L-Cysteine + 4-phosphopantothenate -> (R)-4'-Phosphopantothenoyl-L-cysteine + PPi + CMP + 2 H+  (cytosol)
   Genes: CDE37496.1

3. N-[(R)-4'-Phosphopantothenoyl]-L-cysteine carboxy-lyase (rxn02341_c0), EC 4.1.1.36
   H+ + (R)-4'-Phosphopantothenoyl-L-cysteine -> CO2 + Phosphopantetheine  (cytosol)
   Genes: CDE37496.1

4. ATP:pantetheine-4'-phosphate adenylyltransferase (rxn02175_c0), EC 2.7.7.3
   Phosphopantetheine + ATP -> PPi + Dephospho-CoA  (cytosol)
   Genes: CDE36584.1

5. ATP:dephospho-CoA 3'-phosphotransferase (rxn00100_c0), EC 2.7.1.24
   Dephospho-CoA + ATP -> ADP + CoA + H+  (cytosol)
   Genes: CDE36624.1

6. (R)-4'-Phosphopantothenate:L-cysteine ligase (rxn12512_c0), EC 6.3.2.5, 6.3.2.51
   ATP + L-Cysteine + 4-phosphopantothenate -> PPi + AMP + 2 H+ + (R)-4'-Phosphopantothenoyl-L-cysteine  (cytosol)
   Genes: CDE37496.1

7. ATP:pantothenate 4'-phosphotransferase (rxn03047_c0), EC 2.7.1.33
   N-Pantothenoylcysteine + ATP -> ADP + H+ + (R)-4'-Phosphopantothenoyl-L-cysteine  (cytosol)
   Genes: CDE37497.1

8. (R)-Pantoate:NADP+ 2-oxidoreductase (rxn01790_c0), EC 1.1.1.169
   Pantoate + NADP <-> 2-Dehydropantoate + NADPH + H+  (cytosol)
   Genes: CDE35896.1

9. 5,10-Methylenetetrahydrofolate:3-methyl-2-oxobutanoate hydroxymethyltransferase (rxn00912_c0), EC 2.1.2.11
   H2O + 3-Methyl-2-oxobutanoate + 5-10-Methylenetetrahydrofolate <-> Tetrahydrofolate + 2-Dehydropantoate  (cytosol)
   Genes: CDE36892.1

10. ATP:pantothenate 4'-phosphotransferase (rxn02128_c0), EC 2.7.1.33, 2.7.1.34
   Pantetheine + ATP -> ADP + H+ + Phosphopantetheine  (cytosol)
   Genes: CDE37497.1

11. 2,3-Dihydroxy-3-methylbutanoate:NADP+ oxidoreductase (isomerizing) (rxn02186_c0), EC 1.1.1.86
   ALCTT + NADPH + H+ <-> NADP + 2,3-Dihydroxy-isovalerate  (cytosol)
   Genes: CDE37290.1

12. 2,3-Dihydroxy-3-methylbutanoate hydro-lyase (rxn00898_c0), EC 4.2.1.9
   2,3-Dihydroxy-isovalerate -> 3-Methyl-2-oxobutanoate + H2O  (cytosol)
   Genes: CDE35495.1 or CDE35844.1

13. CoA:apo-[acyl-carrier-protein] pantetheinephosphotransferase (rxn06023_c0), EC 2.7.8.-, 2.7.8.7
   CoA + apo-ACP -> Adenosine 3-5-bisphosphate + ACP  (cytosol)